Tepidimicrobiaceae_MAG_07_testmultiplegenomes (TheMEMOLab/SalmonMicrobialGenomeAtlas_SMGA): Pantothenate and CoA biosynthesis
Organism: an organism or community that the file does not name
9 reactions and 4 genes.
The model file names no subsystems; reactions are grouped by the subsystem or pathway that their identifiers have in BiGG, VMH, KEGG or MetaCyc, so a group may be only a fragment of its pathway.

1. ATP pantothenate 4 phosphotransferase, EC 2.7.1.33, 2.7.1.34
   ATP + Pantetheine → H+ + ADP + Pantetheine 4'-phosphate  (cytosol)
   Genes: Tepidimicrobiaceae_MAG_07__testmultiplegenomes.RAST.CDS.3450

2. ATP pantetheine 4 phosphate adenylyltransferase, EC 2.7.7.3
   ATP + Pantetheine 4'-phosphate → Diphosphate + Dephospho-CoA  (cytosol)
   Genes: Tepidimicrobiaceae_MAG_07__testmultiplegenomes.RAST.CDS.1907

3. ATP dephospho CoA 3 phosphotransferase, EC 2.7.1.24
   ATP + Dephospho-CoA → H+ + ADP + Coenzyme A  (cytosol)
   Genes: Tepidimicrobiaceae_MAG_07__testmultiplegenomes.RAST.CDS.3955

4. ATP pantothenate 4 phosphotransferase, EC 2.7.1.33
   ATP + N-[(R)-pantothenoyl]-L-cysteinate → H+ + ADP + N-((R)-4-Phosphopantothenoyl)-L-cysteine  (cytosol)
   Genes: Tepidimicrobiaceae_MAG_07__testmultiplegenomes.RAST.CDS.3450

5. N R 4 Phosphopantothenoyl L cysteine carboxy lyase, EC 4.1.1.36
   H+ + N-((R)-4-Phosphopantothenoyl)-L-cysteine → CO2 + Pantetheine 4'-phosphate  (cytosol)
   Genes: Tepidimicrobiaceae_MAG_07__testmultiplegenomes.RAST.CDS.2853

6. CoA apo acyl carrier protein pantetheinephosphotransferase, EC 2.7.8.-, 2.7.8.7
   Coenzyme A + Apoprotein → Adenosine 3',5'-bisphosphate + ACP  (cytosol)
   Genes: unknown gene

7. ATP pantothenate 4 phosphotransferase, EC 2.7.1.33
   ATP + pnto_R → H+ + ADP + D-4'-Phosphopantothenate  (cytosol)
   Genes: Tepidimicrobiaceae_MAG_07__testmultiplegenomes.RAST.CDS.3450

8. 4 Phosphopantothenate L cysteine ligase, EC 6.3.2.5
   CTP + L-Cysteine + D-4'-Phosphopantothenate → 2 H+ + Diphosphate + CMP + N-((R)-4-Phosphopantothenoyl)-L-cysteine  (cytosol)
   Genes: Tepidimicrobiaceae_MAG_07__testmultiplegenomes.RAST.CDS.2853

9. 4 Phosphopantothenate L cysteine ligase, EC 6.3.2.5, 6.3.2.51
   ATP + L-Cysteine + D-4'-Phosphopantothenate → 2 H+ + Diphosphate + AMP + N-((R)-4-Phosphopantothenoyl)-L-cysteine  (cytosol)
   Genes: Tepidimicrobiaceae_MAG_07__testmultiplegenomes.RAST.CDS.2853